Path2Models BMID000000142597: Ether lipid metabolism
Organism: Escherichia coli O104:H4 (strain 2009EL-2071)
4 reactions and 1 gene.
The model assigns no subsystems; reactions are grouped by the KEGG pathway of their KEGG reaction, so a group may be only a fragment of its pathway. Arrows are two-way because the pipeline did not curate directions.

1. Plasmanylcholine 2-acylhydrolase, EC 3.1.1.4
   1-alkyl-sn-glycero-3-phosphocholine + fatty acid anion <=> 2-acyl-1-alkyl-sn-glycero-3-phosphocholine + H2O  (intracellular)
   Genes: O3O_00585

2. Acyl-CoA:1-alkyl-sn-glycero-3-phosphocholine O-acyltransferase, EC 2.3.1.23, 2.3.1.63
   1-alkyl-sn-glycero-3-phosphocholine + acyl-CoA <=> CoA + 2-acyl-1-alkyl-sn-glycero-3-phosphocholine  (intracellular)
   Genes: O3O_00585

3. Plasmenylethanolamine 2-acylhydrolase, EC 3.1.1.4
   1-(alk-1-enyl)-sn-glycero-3-phosphoethanolamine + fatty acid anion <=> 1-(alk-1-enyl)-2-acyl-sn-glycero-3-phosphoethanolamine + H2O  (intracellular)
   Genes: O3O_00585

4. Acyl-CoA:1-alkenylglycerophosphoethanolamine O-acyltransferase, EC 2.3.1.121
   CoA + 1-(alk-1-enyl)-2-acyl-sn-glycero-3-phosphoethanolamine <=> acyl-CoA + 1-(alk-1-enyl)-sn-glycero-3-phosphoethanolamine  (intracellular)
   Genes: O3O_00585